44275.5 (emmamglass/PATHGENN): Ascorbate and aldarate metabolism
Organism: Leptospira interrogans serovar Copenhageni
6 reactions and 6 genes.
The model file names no subsystems; reactions are grouped by the subsystem or pathway that their identifiers have in BiGG, VMH, KEGG or MetaCyc, so a group may be only a fragment of its pathway.
Identifiers like con:TQ29_11650 are KEGG genes, often of other species, which seem to stand in for this genome's matching genes.

- L-Galactose + NAD <-> L-Galactono-1,4-lactone + NADH + H+ in the cytosol. L-Galactose:Nad+ 1-Oxidoreductase (EC 1.1.1.122, 1.1.1.316), encoded by con:TQ29_11650.
- L-Ascorbate 6-phosphate + H2O <-> 3-keto-L-gulonate-6-phosphate in the cytosol. L-ascorbate 6-phosphate lactonase (EC 3.1.1.-), encoded by saci:Sinac_5692.
- 5-Dehydro-4-deoxy-D-glucarate <-> Tartronate semialdehyde + Pyruvate in the cytosol. 5-Dehydro-4-deoxy-D-glucarate tartronate-semialdehyde-lyase (EC 4.1.2.20), encoded by lil:LA_1624.
- Pyruvate + Tartronate semialdehyde <-> 2-Dehydro-3-deoxy-D-glucarate in the cytosol. rxn02346 (EC 4.1.2.20), encoded by lil:LA_1624.
- Glucurone + 2 H2O + NAD <-> D-Glucarate + NADH + 3 H+ in the cytosol. D-Glucuronolactone:NAD+ oxidoreductase (EC 1.2.1.3), encoded by sld:T261_0279 or lic:LIC_12761.
- L-Gulonolactone + H2O <-> Gulonate + H+ in the cytosol. L-Gulono-1,4-lactone lactonohydrolase (EC 3.1.1.17, 3.1.1.25), encoded by psl:Psta_4204.